Lactobacillus sp. HMSC064F12 (Tjmoutinho/Lactobacillus): Phenylalanine metabolism
Organism: Lactobacillus sp. HMSC064F12
3 reactions and 6 genes.
The model file names no subsystems; reactions are grouped by the subsystem or pathway that their identifiers have in BiGG, VMH, KEGG or MetaCyc, so a group may be only a fragment of its pathway.

- H2O + H+ + 2-Phenylacetamide ⇌ NH3 + PACT in the cytosol. 2-phenylacetamide amidohydrolase (EC 3.5.1.4), encoded by 1715146_._3_._peg_._1166.
- NAD + CoA + Acetaldehyde ⇌ NADH + Acetyl-CoA + H+ in the cytosol. acetaldehyde:NAD+ oxidoreductase (CoA-acetylating) (EC 1.2.1.10), encoded by 1715146_._3_._peg_._2008.
- 2-Oxoglutarate + L-Phenylalanine ⇌ L-Glutamate + Phenylpyruvate in the cytosol. L-Phenylalanine:2-oxoglutarate aminotransferase (EC 2.6.1.1, 2.6.1.5, 2.6.1.57), encoded by (1715146_._3_._peg_._2821 or 1715146_._3_._peg_._917) or (1715146_._3_._peg_._2682 or 1715146_._3_._peg_._977).

Genes: 1715146_._3_._peg_._1166, 1715146_._3_._peg_._2008, 1715146_._3_._peg_._2821, 1715146_._3_._peg_._917, 1715146_._3_._peg_._2682, 1715146_._3_._peg_._977